One subsystem of Path2Models BMID000000141597, a genome-scale metabolic model of Streptococcus parauberis (strain KCTC 11537): 15 reactions and 7 genes.
The model assigns no subsystems; reactions are grouped by the KEGG pathway of their KEGG reaction, so a group may be only a fragment of its pathway. Arrows are two-way because the pipeline did not curate directions.

1. ATP:pyridoxal 5'-phosphotransferase, EC 2.7.1.35
   H(+) + pyridoxamine 5'-phosphate(1-) + ADP <=> ATP + pyridoxaminium(1+)  (intracellular)
   Genes: STP_1438
   KEGG R02493

2. pyridoxamine-5'-phosphate phosphohydrolase, EC 3.1.3.74
   H2O + pyridoxamine 5'-phosphate(1-) <=> pyridoxaminium(1+) + phosphate  (intracellular)
   Genes: STP_1438
   KEGG R02494

3. ATP:pyridoxine 5'-phosphotransferase, EC 2.7.1.-, 2.7.1.35
   H(+) + pyridoxine 5'-phosphate(2-) + ADP <=> ATP + pyridoxine  (intracellular)
   Genes: STP_1438
   KEGG R01909

4. pyridoxine-5'-phosphate phosphohydrolase, EC 3.1.3.74
   H2O + pyridoxine 5'-phosphate(2-) <=> pyridoxine + phosphate  (intracellular)
   Genes: STP_1438
   KEGG R01911

5. Pyridoxine 5-phosphate:oxygen oxidoreductase, EC 1.4.3.5
   dioxygen + pyridoxine 5'-phosphate(2-) <=> pyridoxal 5'-phosphate + hydrogen peroxide  (intracellular)
   Genes: MetaCyc_GHCN_1700_MONOMER
   KEGG R00278

6. ATP:pyridoxal 5'-phosphotransferase, EC 2.7.1.35
   H(+) + pyridoxal 5'-phosphate + ADP <=> ATP + pyridoxal  (intracellular)
   Genes: STP_1438
   KEGG R00174

7. pyridoxal-5'-phosphate phosphohydrolase, EC 3.1.3.74
   pyridoxal + phosphate <=> pyridoxal 5'-phosphate + H2O  (intracellular)
   Genes: STP_1438
   KEGG R00173

8. Pyridoxamine-5'-phosphate:oxygen oxidoreductase (deaminating), EC 1.4.3.5
   H2O + pyridoxamine 5'-phosphate(1-) + dioxygen <=> NH4(+) + pyridoxal 5'-phosphate + hydrogen peroxide  (intracellular)
   Genes: MetaCyc_GHCN_1700_MONOMER
   KEGG R00277

9. R07406, EC 1.1.1.262
   2 H(+) + (2S)-2-amino-3-oxo-4-(phosphonatooxy)butanoate <=> 3-ammonio-2-oxopropyl phosphate(1-) + CO(2)  (intracellular)
   KEGG R07406

10. pyridoxine 5'-phosphate synthase, EC 2.6.99.2
   H(+) + 2 H2O + pyridoxine 5'-phosphate(2-) + phosphate <=> 3-ammonio-2-oxopropyl phosphate(1-) + 1-deoxy-D-xylulose 5-phosphate(2-)  (intracellular)
   KEGG R05838

11. O-Phospho-4-hydroxy-L-threonine phospho-lyase (adding water), EC 4.2.3.1
   H2O + 4-(phosphonooxy)-L-threonine <=> 4-hydroxy-L-threonine + phosphate  (intracellular)
   Genes: STP_0044
   KEGG R05086

12. O-Phospho-4-hydroxy-L-threonine:2-oxoglutarate aminotransferase, EC 2.6.1.52
   2-oxoglutarate + 4-(phosphonooxy)-L-threonine <=> (R)-3-hydroxy-2-oxo-4-(phosphonatoooxy)butanoate + L-glutamate  (intracellular)
   Genes: STP_1314 or MetaCyc_GHCN_1365_MONOMER
   KEGG R05085

13. 4-phospho-D-erythronate:NAD+ 2-oxidoreductase, EC 1.1.1.290
   H(+) + NADH(2-) + (R)-3-hydroxy-2-oxo-4-(phosphonatoooxy)butanoate <=> 4-O-phosphonato-D-erythronate(3-) + NAD(+)  (intracellular)
   Genes: MetaCyc_GHCN_1363_MONOMER
   KEGG R04210

14. D-erythrose 4-phosphate:NAD+ oxidoreductase, EC 1.2.1.72
   H2O + D-erythrose 4-phosphate(2-) + NAD(+) <=> 2 H(+) + NADH(2-) + 4-O-phosphonato-D-erythronate(3-)  (intracellular)
   Genes: MetaCyc_GHCN_1726_MONOMER
   KEGG R01825

15. NAD-dependent threonine 4-phosphate dehydrogenase, EC 1.1.1.262
   2 H(+) + NADH(2-) + (2S)-2-amino-3-oxo-4-(phosphonatooxy)butanoate <=> 4-(phosphonooxy)-L-threonine + NAD(+)  (intracellular)
   KEGG R05681

Subsystem: Vitamin B6 metabolism